A KEGG organism pathway
Organism: Streptomyces sp. Go-475 (Prokaryotes > Bacteria > Actinomycetota > Streptomyces)
The steps and any description are KEGG's general ones. This genome's genes are matched to them by orthology.
Only part of this genome's gene assignments is listed here.

[Reactions]
  Long-chain trans-2-enoyl-[acyl-carrier protein] => Long-chain acyl-[acyl-carrier protein]. Long-chain acyl-[acyl-carrier protein] + NAD+ <=> Long-chain trans-2-enoyl-[acyl-carrier protein] + NADH + H+ (R13261, EC 1.3.1.118). Catalysed by meromycolic acid enoyl-[acyl-carrier protein] reductase: inhA1 (C1703_07845).
  Very-long-chain trans-2-enoyl-[acyl-carrier protein] => Very-long-chain acyl-[acyl-carrier protein]. Very-long-chain acyl-[acyl-carrier protein] + NAD+ <=> Very-long-chain trans-2-enoyl-[acyl-carrier protein] + NADH + H+ (R13265, EC 1.3.1.118). Catalysed by meromycolic acid enoyl-[acyl-carrier protein] reductase: inhA1.
  Ultra-long-chain mono-unsaturated trans-2-enoyl-[acyl-carrier protein] => Ultra-long-chain mono-unsaturated acyl-[acyl-carrier protein]. Ultra-long-chain mono-unsaturated acyl-[acyl-carrier protein] + NAD+ <=> Ultra-long-chain mono-unsaturated trans-2-enoyl-[acyl-carrier protein] + NADH + H+ (R13269, EC 1.3.1.118). Catalysed by meromycolic acid enoyl-[acyl-carrier protein] reductase: inhA1.
  Ultra-long-chain di-unsaturated trans-2-enoyl-[acyl-carrier protein] => Ultra-long-chain di-unsaturated acyl-[acyl-carrier protein]. Ultra-long-chain di-unsaturated acyl-[acyl-carrier protein] + NAD+ <=> Ultra-long-chain di-unsaturated trans-2-enoyl-[acyl-carrier protein] + NADH + H+ (R13273, EC 1.3.1.118). Catalysed by meromycolic acid enoyl-[acyl-carrier protein] reductase: inhA1.
  Very-long-chain acyl-CoA => Very-long-chain alpha-carboxyacyl-CoA. ATP + Very-long-chain acyl-CoA + HCO3- <=> ADP + Orthophosphate + Very-long-chain alpha-carboxyacyl-CoA (R13256, EC 6.4.1.-). Catalysed by propionyl-CoA/long-chain acyl-CoA carboxylase carboxyl transferase subunit: accD2 (C1703_24660).

[Other genes on the map]
  desA1 (C1703_34155): acyl-[acyl-carrier protein] desaturase [K03921; EC 1.14.19.2, 1.14.19.11, 1.14.19.26]

The pathway described above: Mycolic acid biosynthesis - Streptomyces sp. Go-475
KEGG pathway stpg00074
Class: Metabolism > Lipid metabolism
